One subsystem of filtered-Reactions.tbl (DriesClose/Validation-PaRMMoSaHN), a genome-scale metabolic model of an organism or community that the file does not name: 15 reactions and 2 genes.

1. cellobiose glucohydrolase, EC 3.2.1.21
   H2O + CELB -> 2 beta-D-Glucose  (cytosol)
   Genes: OCPOBL_15710 or OCPOBL_19785

2. cellobiose glucohydrolase, EC 3.2.1.21
   H2O + CELB -> 2 D-Glucose  (cytosol)
   Genes: OCPOBL_15710 or OCPOBL_19785

3. beta-glucosidase (methyl-alpha-D-glucoside), EC 3.2.1.21
   H2O + alpha-Methyl-D-glucoside <-> D-Glucose + Methanol  (cytosol)
   Genes: OCPOBL_15710 or OCPOBL_19785

4. beta-glucosidase, EC 3.2.1.21
   H2O + beta-Methylglucoside <-> D-Glucose + Methanol  (cytosol)
   Genes: OCPOBL_15710 or OCPOBL_19785

5. beta-D-Glucosyl-2-coumarinate glucohydrolase, EC 3.2.1.21
   H2O + beta-D-Glucosyl-2-coumarinate -> D-Glucose + 2-Coumarinate  (cytosol)
   Genes: OCPOBL_15710 or OCPOBL_19785

6. D-Glucoside glucohydrolase, EC 3.2.1.21
   H2O + D-Glucoside -> D-Glucose + ROH  (cytosol)
   Genes: OCPOBL_15710 or OCPOBL_19785

7. Cyanoglycoside glucohydrolase, EC 3.2.1.21
   H2O + Cyanoglycoside -> D-Glucose + Cyanohydrin  (cytosol)
   Genes: OCPOBL_15710 or OCPOBL_19785

8. cellobiose glucohydrolase, EC 3.2.1.21
   H2O + beta-Cellobiose -> 2 beta-D-Glucose  (cytosol)
   Genes: OCPOBL_15710 or OCPOBL_19785

9. cellobiose glucohydrolase, EC 3.2.1.21
   H2O + alpha-Cellobiose -> 2 ALPHA-D-GLUCOSE  (cytosol)
   Genes: OCPOBL_15710 or OCPOBL_19785

10. Cyanoglycoside glucohydrolase, EC 3.2.1.21
   H2O + Cyanoglycoside -> beta-D-Glucose + Cyanohydrin  (cytosol)
   Genes: OCPOBL_15710 or OCPOBL_19785

11. Cyanoglycoside glucohydrolase, EC 3.2.1.21
   H2O + Cyanoglycoside -> Cyanohydrin + ALPHA-D-GLUCOSE  (cytosol)
   Genes: OCPOBL_15710 or OCPOBL_19785

12. beta-D-Glucosyl-2-coumarinate glucohydrolase, EC 3.2.1.21
   H2O + beta-D-Glucosyl-2-coumarinate -> beta-D-Glucose + 2-Coumarinate  (cytosol)
   Genes: OCPOBL_15710 or OCPOBL_19785

13. beta-D-Glucosyl-2-coumarinate glucohydrolase, EC 3.2.1.21
   H2O + beta-D-Glucosyl-2-coumarinate -> 2-Coumarinate + ALPHA-D-GLUCOSE  (cytosol)
   Genes: OCPOBL_15710 or OCPOBL_19785

14. 1,4-beta-D-Glucan glucohydrolase, EC 3.2.1.21
   H2O + Cellulose -> beta-D-Glucose  (cytosol)
   Genes: OCPOBL_15710 or OCPOBL_19785

15. Extracellular cellulose degradation, EC 3.2.1.21
   499 H2O + Cellulose-e0 -> 500 D-Glucose  (extracellular space)
   Genes: OCPOBL_15710 or OCPOBL_19785

Genes: OCPOBL_15710, OCPOBL_19785

Subsystem: alpha-tomatine degradation